One subsystem of Thalassiosira pseudonana CCMP 1335, acclimated to 200 umol photons m-2 s-1 (jzavorskas/GCB_Diatom), a genome-scale metabolic model of Thalassiosira pseudonana: 8 reactions and 11 genes.

- H2O + 5,10-Methylenetetrahydrofolate + 3-Methyl-2-oxobutanoic acid => 5,6,7,8-Tetrahydrofolate + 2-Dehydropantoate in the mitochondria. 5,10-Methylenetetrahydrofolate:3-methyl-2-oxobutanoate hydroxymethyltransferase (EC 2.1.2.11), encoded by G_Thaps3a_3959. KEGG: R01226
MNXR: MNXR3626
- H+ + NADPH + 2-Dehydropantoate => NADP+ + (R)-Pantoate in the mitochondria. 2-dehydropantoate 2-reductase (EC 1.1.1.169), encoded by G_Thaps3a_262572 or G_Thaps3a_23821. NOTES: Thaps3a_262572 has mTP, confidence score 3
KEGG: R02472
- ATP + Beta-alanine + (R)-Pantoate => H+ + Diphosphate + AMP + Pantothenate in the mitochondria. D-pantoate:beta-alanine ligase (AMP-forming) (EC 6.3.2.1), encoded by G_Thaps3a_36774. NOTES: Thaps3a_36774 has mTP, confidence score 3
KEGG: R02473
BIOCYC: PANTOATE-BETA-ALANINE-LIG-RXN
MNXR: MNXR4088
- ATP + Pantothenate => H+ + ADP + D-4'-Phosphopantothenate in the mitochondria. Pantothenate kinase (EC 2.7.1.33), encoded by G_Thaps3a_15292 or G_Thaps3a_6999. NOTES: Thaps3a_15292 has signal peptide, confidence score 5, other Pantothenate and CoA biosynthesis reactions seem to be mitochondrial
KEGG: R03018
BIOCYC: PANTOTHENATE-KIN-RXN
MNXR: MNXR4362
- L-Cysteine + CTP + D-4'-Phosphopantothenate => H+ + Diphosphate + CMP + (R)-4'-Phosphopantothenoyl-L-cysteine in the mitochondria. 4'-Phosphopantothenate:L-cysteine ligase (CTP) (EC 6.3.2.5), encoded by G_Thaps3a_11593. NOTES: Thaps3a_11593 has mTP, confidence score 4
KEGG: R04231
BIOCYC: P-PANTOCYSLIG-RXN
MNXR: MNXR4400
- H+ + (R)-4'-Phosphopantothenoyl-L-cysteine => CO2 + Pantetheine 4-phosphate in the mitochondria. Phosphopantothenoylcysteine decarboxylase (EC 4.1.1.36), encoded by G_Thaps3a_5399. NOTES: Thaps3a_5399 has mTP, confidence score 3
KEGG: R03269
BIOCYC: P-PANTOCYSDECARB-RXN
MNXR: MNXR4382
- ATP + H+ + Pantetheine 4-phosphate => Diphosphate + Dephospho-CoA in the mitochondria. Pantetheine-phosphate adenylyltransferase (EC 2.7.7.3), encoded by G_Thaps3a_7288 or G_Thaps3a_35328. KEGG: R03035
BIOCYC: PANTEPADENYLYLTRAN-RXN
MNXR: MNXR4514
- ATP + Dephospho-CoA => H+ + ADP + CoA in the cytosol. Dephospho-CoA kinase (EC 2.7.1.24), encoded by G_Thaps3a_7288 or G_Thaps3a_35328 or G_Thaps3a_33376. KEGG: R00130
BIOCYC: DEPHOSPHOCOAKIN-RXN
MNXR: MNXR1772

Genes: G_Thaps3a_3959, G_Thaps3a_7288, G_Thaps3a_35328, G_Thaps3a_33376, G_Thaps3a_11593, G_Thaps3a_36774, G_Thaps3a_15292, G_Thaps3a_6999, G_Thaps3a_5399, G_Thaps3a_262572, G_Thaps3a_23821

Subsystem: Cofactor biosynthesis: Pantothenate and CoA biosynthesis